iCN718 strain model 509173.8: Phenylalanine, tyrosine and tryptophan biosynthesis
Organism: Acinetobacter baumannii strain 509173.8
25 reactions and 27 genes.

1. 3-deoxy-D-arabino-heptulosonate 7-phosphate synthetase, EC 2.5.1.54
   D-Erythrose 4-phosphate + H2O + Phosphoenolpyruvate => 2-Dehydro-3-deoxy-D-arabino-heptonate 7-phosphate + Phosphate  (cytosol)
   Genes: ABAYE1658 or ABAYE1989

2. 3-dehydroquinate synthase, EC 4.2.3.4
   2-Dehydro-3-deoxy-D-arabino-heptonate 7-phosphate => 3-Dehydroquinate + Phosphate  (cytosol)
   Genes: ABAYE0296

3. 3-dehydroquinate dehydratase, irreversible, EC 4.2.1.10
   3-Dehydroquinate <=> 3-Dehydroshikimate + H2O  (cytosol)
   Genes: ABAYE1539 or ABAYE1682

4. Shikimate dehydrogenase, EC 1.1.1.25, 1.1.1.282
   3-Dehydroshikimate + H+ + NADPH => NADP+ + Shikimate  (cytosol)
   Genes: ABAYE0377

5. Shikimate kinase, EC 2.7.1.71
   ATP C10H12N5O13P3 + Shikimate => ADP C10H12N5O10P2 + H+ + Shikimate 5-phosphate  (cytosol)
   Genes: ABAYE0295

6. 3-phosphoshikimate 1-carboxyvinyltransferase, EC 2.5.1.19
   Phosphoenolpyruvate + Shikimate 5-phosphate => 5-O-(1-Carboxyvinyl)-3-phosphoshikimate + Phosphate  (cytosol)
   Genes: ABAYE1207

7. Chorismate synthase, EC 4.2.3.5
   5-O-(1-Carboxyvinyl)-3-phosphoshikimate => Chorismate + Phosphate  (cytosol)
   Genes: ABAYE1953

8. Anthranilate synthase, EC 4.1.3.27
   Chorismate + L-Glutamine => Anthranilate + L-Glutamate + H+ + Pyruvate  (cytosol)
   Genes: ABAYE1123 or ABAYE3497

9. Anthranilate phosphoribosyltransferase, EC 2.4.2.18
   Anthranilate + 5-Phospho-alpha-D-ribose 1-diphosphate => Diphosphate + N-(5-Phospho-D-ribosyl)anthranilate  (cytosol)
   Genes: ABAYE1119

10. Phosphoribosylanthranilate isomerase (irreversible), EC 5.3.1.24
   N-(5-Phospho-D-ribosyl)anthranilate => 1-(2-Carboxyphenylamino)-1-deoxy-D-ribulose 5-phosphate  (cytosol)
   Genes: ABAYE0607

11. Indole-3-glycerol-phosphate synthase, EC 4.1.1.48
   1-(2-Carboxyphenylamino)-1-deoxy-D-ribulose 5-phosphate + H+ => C'-(3-Indolyl)-glycerol 3-phosphate + CO2 + H2O  (cytosol)
   Genes: ABAYE1118

12. Tryptophan synthase (indoleglycerol phosphate), EC 4.2.1.20
   C'-(3-Indolyl)-glycerol 3-phosphate + L-Serine => Glyceraldehyde 3-phosphate + H2O + L-Tryptophan  (cytosol)
   Genes: ABAYE0608 or ABAYE0613 or ABAYE1955

13. Tryptophan synthase (indoleglycerol phosphate), EC 4.1.2.8, 4.2.1.20
   C'-(3-Indolyl)-glycerol 3-phosphate <=> Glyceraldehyde 3-phosphate + Indole  (cytosol)
   Genes: ABAYE0613

14. Tryptophan synthase (indole), EC 4.2.1.122, 4.2.1.20
   Indole + L-Serine => H2O + L-Tryptophan  (cytosol)
   Genes: ABAYE0608 or ABAYE1955

15. Tyrosine transaminase  irreversible, EC 2.6.1.1, 2.6.1.5, 2.6.1.57
   3-(4-Hydroxyphenyl)pyruvate + L-Glutamate => 2-Oxoglutarate + L-Tyrosine  (cytosol)
   Genes: ABAYE0951 or ABAYE3130 or ABAYE3795

16. Tyrosyl-tRNA synthetase, EC 6.1.1.1
   ATP C10H12N5O13P3 + TRNA(Tyr) + L-Tyrosine => AMP C10H12N5O7P + Diphosphate + L-Tyrosyl-tRNA(Tyr)  (cytosol)
   Genes: ABAYE0014

17. Anthranilate synthase 2, EC 4.1.3.27
   Chorismate + Ammonium => Anthranilate + H2O + H+ + Pyruvate  (cytosol)
   Genes: ABAYE1123 or ABAYE3497

18. Chorismate mutase, EC 5.4.99.5
   Chorismate <=> Prephenate  (cytosol)
   Genes: ABAYE1206 or ABAYE1477

19. Prephenate dehydratase, EC 4.2.1.51, 4.2.1.91
   H+ + Prephenate => CO2 + H2O + Phenylpyruvate  (cytosol)
   Genes: ABAYE1206

20. Prephenate dehydrogenase, EC 1.3.1.12
   NAD+ + Prephenate => 3-(4-Hydroxyphenyl)pyruvate + CO2 + NADH  (cytosol)
   Genes: ABAYE1207

21. QSDH
   Pyrroloquinoline-quinone + Shikimate <=> 3-Dehydroshikimate + 2 H+ + Reduced pyrroloquinoline-quinone  (cytosol)
   Genes: ABAYE1685

22. Q3DHS
   3-Dehydroshikimate <=> 3,4-Dihydroxybenzoate  (cytosol)
   Genes: ABAYE1683

23. Quinate dehydrogenase  pyrroloquinoline quinone, EC 1.1.5.8, 1.1.99.25
   Pyrroloquinoline-quinone + Quinate <=> 3-Dehydroquinate + Reduced pyrroloquinoline-quinone  (cytosol)
   Genes: ABAYE1685

24. L-Arogenate hydro-lyase, EC 4.2.1.51, 4.2.1.91
   L-Arogenate => CO2 + H2O + L-Phenylalanine  (cytosol)
   Genes: ABAYE1206

25. Phenylalanyl-tRNA synthetase, EC 6.1.1.20
   ATP C10H12N5O13P3 + L-Phenylalanine + TRNA(Phe) => AMP C10H12N5O7P + L-Phenylalanyl-tRNA(Phe) + Diphosphate  (cytosol)
   Genes: ABAYE3159 and ABAYE3160

Genes: ABAYE1658, ABAYE1989, ABAYE0296, ABAYE1539, ABAYE1682, ABAYE0377, ABAYE0295, ABAYE1207, ABAYE1953, ABAYE1123, ABAYE3497, ABAYE1119, ABAYE0607, ABAYE1118, ABAYE0608, ABAYE0613, ABAYE1955, ABAYE1206, ABAYE1477, ABAYE3159, ABAYE3160, ABAYE0014, ABAYE1685, ABAYE0951, ABAYE3130, ABAYE3795, ABAYE1683